One subsystem of 400946.13 (emmamglass/ProbioticsAndWomensHealth), a genome-scale metabolic model of Wohlfahrtiimonas chitiniclastica: 13 reactions and 16 genes.
The model file names no subsystems; reactions are grouped by the subsystem or pathway that their identifiers have in BiGG, VMH, KEGG or MetaCyc, so a group may be only a fragment of its pathway.
Identifiers like gur:Gura_3696 are KEGG genes, often of other species, which seem to stand in for this genome's matching genes.

- UDP-L-Ara4FN + H+ + Undecaprenylphosphate <=> Undecaprenyl phosphate alpha-L-Ara4FN + UDP in the cytosol. Udp-4-Deoxy-4-Formamido-L-Arabinose:Undecaprenyl-Phosphate 4-Deoxy-4-Formamido-L-Arabinosyltransferase (EC 2.4.2.-, 2.7.8.30), encoded by gur:Gura_3696.
- Chitobiose + H2O <=> 2 N-Acetyl-beta-D-glucosamine in the cytosol. chitobiose N-acetylglucosaminohydrolase (EC 3.2.1.52), encoded by rmr:Rmar_0925 or htr:EPV75_07140 or pth:PTH_2281.
- 2-acetamido-3-O-[(1R)-1-carboxylatoethyl]-2-deoxy-6-O-phosphonato-beta-D-glucopyranose + H2O <=> D-Lactate + N-Acetyl-D-glucosamine 6-phosphate in the cytosol. N-Acetylmuramate 6-Phosphate Hydro-Lyase (N-Acetyl-D-Glucosamine 6-Phosphate Forming) (EC 4.2.1.126), encoded by eio:H9L01_07815.
- N-Acetyl-D-glucosamine 6-phosphate + H2O <=> D-Glucosamine phosphate + Acetate in the cytosol. N-Acetyl-D-glucosamine-6-phosphate amidohydrolase (EC 3.5.1.25), encoded by salh:HMF8227_01501.
- D-Glucosamine phosphate <=> D-Glucosamine1-phosphate in the cytosol. Phosphoglucosamine Mutase (EC 5.4.2.10), encoded by oai:OLEAN_C32860.
- D-Glucosamine1-phosphate + Acetyl-CoA => CoA + H+ + N-Acetyl-D-glucosamine1-phosphate in the cytosol. Glucosamine-1-Phosphate N-Acetyltransferase (EC 2.3.1.157), encoded by gho:AL542_09665 or aul:DCC27_006030.
- N-Acetyl-D-glucosamine1-phosphate + UTP <=> PPi + UDP-N-acetylglucosamine in the cytosol. Udp-N-Acetylglucosamine Diphosphorylase (EC 2.7.7.23), encoded by gho:AL542_09665 or aul:DCC27_006030.
- UDP-N-acetylglucosamine => UDP-2-acetamido-2,6-dideoxy-beta-L-arabino-4-hexulose + H2O in the cytosol. Udp-N-Acetylglucosamine Hydro-Lyase (Inverting; Udp-2-Acetamido-2,6-Dideoxy-Beta-L-Arabino-Hexos-4-Ulose-Forming) (EC 4.2.1.115), encoded by pali:A3K91_0726 or samy:DB32_004138.
- UDP-N-acetylglucosamine + Phosphoenolpyruvate => UDP-N-acetylglucosamine enolpyruvate + Phosphate in the cytosol. Phosphoenolpyruvate:Udp-N-Acetyl-D-Glucosamine 1-Carboxyvinyl-Transferase (EC 2.5.1.7), encoded by srh:BAY15_1116 or mpli:E1742_16830.
- UDP-MurNAc + NADP <=> NADPH + H+ + UDP-N-acetylglucosamine enolpyruvate in the cytosol. UDP-N-acetylmuramate:NADP+ oxidoreductase (EC 1.1.1.158, 1.3.1.98), encoded by chu:CHU_2214.
- UDP-MurNAc + NAD <=> NADH + H+ + UDP-N-acetylglucosamine enolpyruvate in the cytosol. UDP-N-acetylmuramate:NADP+ oxidoreductase (EC 1.1.1.158, 1.3.1.98), encoded by chu:CHU_2214.
- UDP-N-acetylglucosamine <=> UDP-N-acetyl-D-mannosamine in the cytosol. UDP-N-acetyl-D-glucosamine 2-epimerase (EC 5.1.3.14), encoded by miu:ABE85_17665.
- H2O + 2 NAD + UDP-N-acetylglucosamine <=> UDP-N-acetyl-D-glucosaminouronate + 2 NADH + 3 H+ in the cytosol. UDP-N-acetyl-D-glucosamine:NAD+ 6-oxidoreductase (EC 1.1.1.136), encoded by lgy:T479_18795.

Subsystem: Amino sugar and nucleotide sugar metabolism